Metabolic pathways - Micromonospora sp. L5 (part 2 of 8)
KEGG pathway mil01100
Organism: Micromonospora sp. L5 (Prokaryotes > Bacteria > Actinomycetota > Micromonospora)
The steps and any description are KEGG's general ones. This genome's genes are matched to them by orthology.

[Gluconeogenesis, oxaloacetate => fructose-6P (module M00003, complete in this genome)]
8) D-Fructose 1,6-bisphosphate <=> D-Fructose 6-phosphate. D-Fructose 1,6-bisphosphate + H2O <=> D-Fructose 6-phosphate + Orthophosphate (R00762, EC 3.1.3.11). Catalysed by fructose-1,6-bisphosphatase II: ML5_1113.

[C5 isoprenoid biosynthesis, non-mevalonate pathway (module M00096, complete in this genome)]
1) D-Glyceraldehyde 3-phosphate + Pyruvate <=> 1-Deoxy-D-xylulose 5-phosphate. Pyruvate + D-Glyceraldehyde 3-phosphate <=> 1-Deoxy-D-xylulose 5-phosphate + CO2 (R05636, EC 2.2.1.7). Catalysed by 1-deoxy-D-xylulose-5-phosphate synthase: ML5_1866.
2) 1-Deoxy-D-xylulose 5-phosphate <=> 2-C-Methyl-D-erythritol 4-phosphate. 2-C-Methyl-D-erythritol 4-phosphate + NADP+ <=> 1-Deoxy-D-xylulose 5-phosphate + NADPH + H+ (R05688, EC 1.1.1.267). Catalysed by 1-deoxy-D-xylulose-5-phosphate reductoisomerase: ML5_1682.
3) 2-C-Methyl-D-erythritol 4-phosphate <=> 4-(Cytidine 5'-diphospho)-2-C-methyl-D-erythritol. 2-C-Methyl-D-erythritol 4-phosphate + CTP <=> 4-(Cytidine 5'-diphospho)-2-C-methyl-D-erythritol + Diphosphate (R05633, EC 2.7.7.60). Catalysed by 2-C-methyl-D-erythritol 4-phosphate cytidylyltransferase: ML5_2661.
4) 4-(Cytidine 5'-diphospho)-2-C-methyl-D-erythritol <=> 2-Phospho-4-(cytidine 5'-diphospho)-2-C-methyl-D-erythritol. 4-(Cytidine 5'-diphospho)-2-C-methyl-D-erythritol + ATP <=> 2-Phospho-4-(cytidine 5'-diphospho)-2-C-methyl-D-erythritol + ADP (R05634, EC 2.7.1.148). Catalysed by 4-diphosphocytidyl-2-C-methyl-D-erythritol kinase: ML5_0989.
5) 2-Phospho-4-(cytidine 5'-diphospho)-2-C-methyl-D-erythritol <=> 2-C-Methyl-D-erythritol 2,4-cyclodiphosphate. 2-Phospho-4-(cytidine 5'-diphospho)-2-C-methyl-D-erythritol <=> 2-C-Methyl-D-erythritol 2,4-cyclodiphosphate + CMP (R05637, EC 4.6.1.12). Catalysed by 2-C-methyl-D-erythritol 2,4-cyclodiphosphate synthase: ML5_2662.
6) 2-C-Methyl-D-erythritol 2,4-cyclodiphosphate <=> 1-Hydroxy-2-methyl-2-butenyl 4-diphosphate. 2-C-Methyl-D-erythritol 2,4-cyclodiphosphate + 2 Reduced ferredoxin <=> 1-Hydroxy-2-methyl-2-butenyl 4-diphosphate + H2O + 2 Oxidized ferredoxin (R08689, EC 1.17.7.1). Catalysed by (E)-4-hydroxy-3-methylbut-2-enyl-diphosphate synthase: ML5_1684. Alternatively: 1-Hydroxy-2-methyl-2-butenyl 4-diphosphate + H2O + Oxidized flavodoxin <=> 2-C-Methyl-D-erythritol 2,4-cyclodiphosphate + Reduced flavodoxin (R10859, EC 1.17.7.3). Catalysed by (E)-4-hydroxy-3-methylbut-2-enyl-diphosphate synthase: ML5_1684.
7) 1-Hydroxy-2-methyl-2-butenyl 4-diphosphate <=> Isopentenyl diphosphate. 1-Hydroxy-2-methyl-2-butenyl 4-diphosphate + 2 Reduced ferredoxin + 2 H+ <=> Isopentenyl diphosphate + 2 Oxidized ferredoxin + H2O (R05884, EC 1.17.7.4). Catalysed by 4-hydroxy-3-methylbut-2-en-1-yl diphosphate reductase: ML5_1118.
8) Isopentenyl diphosphate <=> Dimethylallyl diphosphate (R01123, EC 5.3.3.2). Catalysed by isopentenyl-diphosphate Delta-isomerase: ML5_0226.

[Heme biosynthesis, bacteria, glutamyl-tRNA => coproporphyrin III => heme (module M00926, complete in this genome)]
1) L-Glutamyl-tRNA(Glu) <=> (S)-4-Amino-5-oxopentanoate. L-Glutamyl-tRNA(Glu) + NADPH + H+ <=> (S)-4-Amino-5-oxopentanoate + tRNA(Glu) + NADP+ (R04109, EC 1.2.1.70). Catalysed by glutamyl-tRNA reductase: ML5_2854.
2) (S)-4-Amino-5-oxopentanoate <=> 5-Aminolevulinate. 5-Aminolevulinate <=> (S)-4-Amino-5-oxopentanoate (R02272, EC 5.4.3.8). Catalysed by glutamate-1-semialdehyde 2,1-aminomutase: ML5_0311.
3) 5-Aminolevulinate <=> Porphobilinogen. 2 5-Aminolevulinate <=> Porphobilinogen + 2 H2O (R00036, EC 4.2.1.24). Catalysed by porphobilinogen synthase: ML5_2857.
4) Porphobilinogen <=> Hydroxymethylbilane. 4 Porphobilinogen + H2O <=> Hydroxymethylbilane + 4 Ammonia (R00084, EC 2.5.1.61). Catalysed by hydroxymethylbilane synthase: ML5_2855.
5) Hydroxymethylbilane <=> Uroporphyrinogen III. Hydroxymethylbilane <=> Uroporphyrinogen III + H2O (R03165, EC 4.2.1.75). Catalysed by uroporphyrinogen-III synthase: ML5_0563; uroporphyrinogen III methyltransferase / synthase: ML5_2856.
6) Uroporphyrinogen III <=> Coproporphyrinogen III. Uroporphyrinogen III <=> Coproporphyrinogen III + 4 CO2 (R03197, EC 4.1.1.37). Catalysed by uroporphyrinogen decarboxylase: ML5_1886.
7) Coproporphyrinogen III <=> Coproporphyrin III. Coproporphyrinogen III + 3 Oxygen <=> Coproporphyrin III + 3 Hydrogen peroxide (R04178, EC 1.3.3.15). Catalysed by protoporphyrinogen/coproporphyrinogen III oxidase: ML5_1887.
8) Coproporphyrin III <=> Fe-coproporphyrin III. Fe-coproporphyrin III + 2 H+ <=> Coproporphyrin III + Fe2+ (R11329, EC 4.99.1.9). Catalysed by protoporphyrin/coproporphyrin ferrochelatase: ML5_4064.
9) Fe-coproporphyrin III <=> Heme. Fe-coproporphyrin III + 2 Hydrogen peroxide <=> Heme + 2 CO2 + 4 H2O (R11522, EC 1.3.98.5). Catalysed by hydrogen peroxide-dependent heme synthase: ML5_1888.

[Deoxyribonucleotide biosynthesis, ADP/GDP/CDP/UDP => dATP/dGTP/dCTP/dUTP (module M00053, complete in this genome)]
1) ADP <=> dADP. dADP + Thioredoxin disulfide + H2O <=> Thioredoxin + ADP (R02017, EC 1.17.4.1). Catalysed by ribonucleoside-diphosphate reductase alpha chain: ML5_1817, ML5_5768; ribonucleoside-diphosphate reductase beta chain: ML5_5769.
2) dADP <=> dATP. ATP + dADP <=> ADP + dATP (R01137, EC 2.7.4.6). Catalysed by nucleoside-diphosphate kinase: ML5_3399.
3) New starting compound: GDP <=> dGDP. dGDP + Thioredoxin disulfide + H2O <=> GDP + Thioredoxin (R02019, EC 1.17.4.1). Catalysed by ribonucleoside-diphosphate reductase alpha chain: ML5_1817, ML5_5768; ribonucleoside-diphosphate reductase beta chain: ML5_5769.
4) dGDP <=> dGTP. ATP + dGDP <=> ADP + dGTP (R01857, EC 2.7.4.6). Catalysed by nucleoside-diphosphate kinase: ML5_3399.
5) New starting compound: CDP <=> dCDP. dCDP + Thioredoxin disulfide + H2O <=> Thioredoxin + CDP (R02024, EC 1.17.4.1). Catalysed by ribonucleoside-diphosphate reductase alpha chain: ML5_1817, ML5_5768; ribonucleoside-diphosphate reductase beta chain: ML5_5769.
6) dCDP <=> dCTP. ATP + dCDP <=> ADP + dCTP (R02326, EC 2.7.4.6). Catalysed by nucleoside-diphosphate kinase: ML5_3399.
7) New starting compound: UDP <=> dUDP. dUDP + Thioredoxin disulfide + H2O <=> Thioredoxin + UDP (R02018, EC 1.17.4.1). Catalysed by ribonucleoside-diphosphate reductase alpha chain: ML5_1817, ML5_5768; ribonucleoside-diphosphate reductase beta chain: ML5_5769.
8) dUDP <=> dUTP. ATP + dUDP <=> ADP + dUTP (R02331, EC 2.7.4.6). Catalysed by nucleoside-diphosphate kinase: ML5_3399.

[Nogalavinone/aklavinone biosynthesis, deoxynogalonate/deoxyaklanonate => nogalavinone/aklavinone (module M00781, complete in this genome)]
1) Deoxynogalonate <=> Nogalonate. Deoxynogalonate + Oxygen <=> Nogalonate + H2O (R09327, EC 1.13.12.22). Catalysed by deoxynogalonate / 12-deoxyaklanonic acid monooxygenase: ML5_4426.
2) Nogalonate <=> Methyl nogalonate. Nogalonate + S-Adenosyl-L-methionine <=> Methyl nogalonate + S-Adenosyl-L-homocysteine (R06675, EC 2.1.1.-). Catalysed by O-methyltransferase / aklanonic acid methyltransferase: ML5_4423.
3) Methyl nogalonate <=> Nogalaviketone (R09328, EC 5.5.1.26). Catalysed by nogalonic acid methyl ester cyclase / aklanonic acid methyl ester cyclase: ML5_4422.
4) Nogalaviketone <=> Nogalavinone. Nogalaviketone + NADPH + H+ <=> Nogalavinone + NADP+ (R09329, EC 1.1.1.-). Catalysed by nogalaviketone/aklaviketone reductase: ML5_4421.
5) New starting compound: 12-Deoxyaklanonic acid <=> Aklanonate. 12-Deoxyaklanonic acid + Oxygen <=> Aklanonate + H2O (R06679, EC 1.13.12.-). Catalysed by deoxynogalonate / 12-deoxyaklanonic acid monooxygenase: ML5_4426.
6) Aklanonate <=> Methyl aklanonate. Aklanonate + S-Adenosyl-L-methionine <=> Methyl aklanonate + S-Adenosyl-L-homocysteine (R06680, EC 2.1.1.288). Catalysed by O-methyltransferase / aklanonic acid methyltransferase: ML5_4423.
7) Methyl aklanonate <=> Aklaviketone (R06681, EC 5.5.1.23). Catalysed by nogalonic acid methyl ester cyclase / aklanonic acid methyl ester cyclase: ML5_4422.
8) Aklaviketone <=> Aklavinone. Aklaviketone + NADPH + H+ <=> Aklavinone + NADP+ (R06682, EC 1.1.1.362). Catalysed by nogalaviketone/aklaviketone reductase: ML5_4421.

[Siroheme biosynthesis, glutamyl-tRNA => siroheme (module M00846, complete in this genome)]
1) L-Glutamyl-tRNA(Glu) <=> (S)-4-Amino-5-oxopentanoate. Reaction R04109 (ML5_2854), as in step 1 of module M00926.
2) (S)-4-Amino-5-oxopentanoate <=> 5-Aminolevulinate. Reaction R02272 (ML5_0311), as in step 2 of module M00926.
3) 5-Aminolevulinate <=> Porphobilinogen. Reaction R00036 (ML5_2857), as in step 3 of module M00926.
4) Porphobilinogen <=> Hydroxymethylbilane. Reaction R00084 (ML5_2855), as in step 4 of module M00926.
5) Hydroxymethylbilane <=> Uroporphyrinogen III. Reaction R03165 (ML5_0563, ML5_2856), as in step 5 of module M00926.
6) Uroporphyrinogen III <=> Precorrin 2. 2 S-Adenosyl-L-methionine + Uroporphyrinogen III <=> 2 S-Adenosyl-L-homocysteine + Precorrin 2 (R03194, EC 2.1.1.107). Catalysed by uroporphyrin-III C-methyltransferase / precorrin-2 dehydrogenase / sirohydrochlorin ferrochelatase: ML5_3337; uroporphyrin-III C-methyltransferase: ML5_4304; uroporphyrinogen III methyltransferase / synthase: ML5_2856.
7) Precorrin 2 <=> Sirohydrochlorin. Precorrin 2 + NAD+ <=> Sirohydrochlorin + NADH + H+ (R03947, EC 1.3.1.76). Catalysed by uroporphyrin-III C-methyltransferase / precorrin-2 dehydrogenase / sirohydrochlorin ferrochelatase: ML5_3337.
8) Sirohydrochlorin <=> Siroheme. Siroheme + 2 H+ <=> Fe2+ + Sirohydrochlorin (R02864, EC 4.99.1.4). Catalysed by uroporphyrin-III C-methyltransferase / precorrin-2 dehydrogenase / sirohydrochlorin ferrochelatase: ML5_3337.

[UDP-MurNAc biosynthesis, Fru-6P => UDP-MurNAc (module M00995, complete in this genome)]
1) D-Fructose 6-phosphate <=> D-Glucosamine 6-phosphate. L-Glutamine + D-Fructose 6-phosphate <=> L-Glutamate + D-Glucosamine 6-phosphate (R00768, EC 2.6.1.16). Catalysed by glutamine---fructose-6-phosphate transaminase (isomerizing): ML5_0546, ML5_3045.
2) D-Glucosamine 6-phosphate <=> alpha-D-Glucosamine 1-phosphate. alpha-D-Glucosamine 1-phosphate <=> D-Glucosamine 6-phosphate (R02060, EC 5.4.2.10). Catalysed by phosphoglucosamine mutase: ML5_0550.
3) alpha-D-Glucosamine 1-phosphate <=> N-Acetyl-alpha-D-glucosamine 1-phosphate. Acetyl-CoA + alpha-D-Glucosamine 1-phosphate <=> CoA + N-Acetyl-alpha-D-glucosamine 1-phosphate (R05332, EC 2.3.1.157). Catalysed by bifunctional UDP-N-acetylglucosamine pyrophosphorylase / glucosamine-1-phosphate N-acetyltransferase: ML5_0995.
4) N-Acetyl-alpha-D-glucosamine 1-phosphate <=> UDP-N-acetyl-alpha-D-glucosamine. UTP + N-Acetyl-alpha-D-glucosamine 1-phosphate <=> Diphosphate + UDP-N-acetyl-alpha-D-glucosamine (R00416, EC 2.7.7.23). Catalysed by bifunctional UDP-N-acetylglucosamine pyrophosphorylase / glucosamine-1-phosphate N-acetyltransferase: ML5_0995.
5) UDP-N-acetyl-alpha-D-glucosamine <=> UDP-N-acetyl-3-(1-carboxyvinyl)-D-glucosamine. Phosphoenolpyruvate + UDP-N-acetyl-alpha-D-glucosamine <=> UDP-N-acetyl-3-(1-carboxyvinyl)-D-glucosamine + Orthophosphate (R00660, EC 2.5.1.7). Catalysed by UDP-N-acetylglucosamine 1-carboxyvinyltransferase: ML5_3187, ML5_3723.
6) UDP-N-acetyl-3-(1-carboxyvinyl)-D-glucosamine <=> UDP-N-acetylmuramate. UDP-N-acetylmuramate + NAD+ <=> UDP-N-acetyl-3-(1-carboxyvinyl)-D-glucosamine + NADH + H+ (R03191, EC 1.3.1.98). Catalysed by UDP-N-acetylmuramate dehydrogenase: ML5_2813. Alternatively: UDP-N-acetylmuramate + NADP+ <=> UDP-N-acetyl-3-(1-carboxyvinyl)-D-glucosamine + NADPH + H+ (R03192, EC 1.3.1.98). Catalysed by UDP-N-acetylmuramate dehydrogenase: ML5_2813.

[Tryptophan biosynthesis, chorismate => tryptophan (module M00023, complete in this genome)]
1) Chorismate <=> Anthranilate. Chorismate + Ammonia <=> Anthranilate + Pyruvate + H2O (R00985, EC 4.1.3.27). Catalysed by anthranilate synthase component I: ML5_3876, ML5_5805; anthranilate synthase component II: ML5_5806. Alternatively: Chorismate + L-Glutamine <=> Anthranilate + Pyruvate + L-Glutamate (R00986, EC 4.1.3.27). Catalysed by anthranilate synthase component I: ML5_3876, ML5_5805; anthranilate synthase component II: ML5_5806.
2) Anthranilate <=> N-(5-Phospho-D-ribosyl)anthranilate. N-(5-Phospho-D-ribosyl)anthranilate + Diphosphate <=> Anthranilate + 5-Phospho-alpha-D-ribose 1-diphosphate (R01073, EC 2.4.2.18). Catalysed by anthranilate phosphoribosyltransferase: ML5_3734.
3) N-(5-Phospho-D-ribosyl)anthranilate <=> 1-(2-Carboxyphenylamino)-1-deoxy-D-ribulose 5-phosphate (R03509, EC 5.3.1.24). Catalysed by phosphoribosyl isomerase A: ML5_3854.
4) 1-(2-Carboxyphenylamino)-1-deoxy-D-ribulose 5-phosphate <=> Indoleglycerol phosphate. 1-(2-Carboxyphenylamino)-1-deoxy-D-ribulose 5-phosphate <=> Indoleglycerol phosphate + CO2 + H2O (R03508, EC 4.1.1.48). Catalysed by indole-3-glycerol phosphate synthase: ML5_3879.
5) Indoleglycerol phosphate <=> L-Tryptophan. L-Serine + Indoleglycerol phosphate <=> L-Tryptophan + D-Glyceraldehyde 3-phosphate + H2O (R02722, EC 4.2.1.20). Catalysed by tryptophan synthase alpha chain: ML5_3881; tryptophan synthase beta chain: ML5_3880; tryptophan synthase beta chain: ML5_5814.

[Threonine biosynthesis, aspartate => homoserine => threonine (module M00018, complete in this genome)]
1) L-Aspartate <=> 4-Phospho-L-aspartate. Reaction R00480 (ML5_2556), as in step 1 of module M00016.
2) 4-Phospho-L-aspartate <=> L-Aspartate 4-semialdehyde. Reaction R02291 (ML5_2557, ML5_3296), as in step 2 of module M00016.
3) L-Aspartate 4-semialdehyde <=> L-Homoserine. L-Homoserine + NAD+ <=> L-Aspartate 4-semialdehyde + NADH + H+ (R01773, EC 1.1.1.3). Catalysed by homoserine dehydrogenase: ML5_3152. Alternatively: L-Homoserine + NADP+ <=> L-Aspartate 4-semialdehyde + NADPH + H+ (R01775, EC 1.1.1.3). Catalysed by homoserine dehydrogenase: ML5_3152.
4) L-Homoserine <=> O-Phospho-L-homoserine. ATP + L-Homoserine <=> ADP + O-Phospho-L-homoserine (R01771, EC 2.7.1.39). Catalysed by homoserine kinase: ML5_3157.
5) O-Phospho-L-homoserine <=> L-Threonine. O-Phospho-L-homoserine + H2O <=> L-Threonine + Orthophosphate (R01466, EC 4.2.3.1). Catalysed by threonine synthase: ML5_1389, ML5_2739, ML5_3153.

[Lycopene biosynthesis, geranylgeranyl-PP => lycopene (module M00097, complete in this genome)]
1) Geranylgeranyl diphosphate <=> Prephytoene diphosphate. 2 Geranylgeranyl diphosphate <=> Diphosphate + Prephytoene diphosphate (R02065, EC 2.5.1.32). Catalysed by 15-cis-phytoene synthase: ML5_0229.
2) Prephytoene diphosphate <=> 15-cis-Phytoene. Prephytoene diphosphate <=> Diphosphate + 15-cis-Phytoene (R04218, EC 2.5.1.32). Catalysed by 15-cis-phytoene synthase: ML5_0229.
3) 15-cis-Phytoene <=> 15,9'-dicis-Phytofluene. Reaction R09653. No gene is listed for this step.
4) 15,9'-dicis-Phytofluene <=> 9,15,9'-tricis-zeta-Carotene. Reaction R09654. No gene is listed for this step.
5) 9,15,9'-tricis-zeta-Carotene <=> 9,9'-dicis-zeta-Carotene. Reaction R09655. No gene is listed for this step.
6) 9,9'-dicis-zeta-Carotene <=> 7,9,9'-tricis-Neurosporene. Reaction R09656. No gene is listed for this step.
7) 7,9,9'-tricis-Neurosporene <=> 7,9,7',9'-tetracis-Lycopene. Reaction R09658. No gene is listed for this step.
8) 7,9,7',9'-tetracis-Lycopene <=> Lycopene. Reaction R07512. No gene is listed for this step.
9) From the product of step 2: 15-cis-Phytoene <=> all-trans-Phytofluene. 15-cis-Phytoene + Acceptor <=> all-trans-Phytofluene + Reduced acceptor (R09692, EC 1.3.99.28, 1.3.99.29, 1.3.99.31). Catalysed by phytoene desaturase: ML5_0227.
10) all-trans-Phytofluene <=> all-trans-zeta-Carotene. all-trans-Phytofluene + Acceptor <=> all-trans-zeta-Carotene + Reduced acceptor (R04787, EC 1.3.99.28, 1.3.99.29, 1.3.99.31). Catalysed by phytoene desaturase: ML5_0227.
11) all-trans-zeta-Carotene <=> all-trans-Neurosporene. all-trans-zeta-Carotene + Reduced acceptor + Oxygen <=> all-trans-Neurosporene + 2 H2O + Acceptor (R04798, EC 1.3.99.26, 1.3.99.28, 1.3.99.31). Catalysed by phytoene desaturase: ML5_0227.
12) all-trans-Neurosporene <=> Lycopene. all-trans-Neurosporene + Reduced acceptor + Oxygen <=> Lycopene + Acceptor + 2 H2O (R04800, EC 1.3.99.26, 1.3.99.31). Catalysed by phytoene desaturase: ML5_0227.

[Pyrimidine deoxyribonucleotide biosynthesis, UDP => dTTP (module M00938, complete in this genome)]
1) UDP <=> dUDP. Reaction R02018 (ML5_1817, ML5_5768, ML5_5769), as in step 7 of module M00053.
2) dUDP <=> dUTP. Reaction R02331 (ML5_3399), as in step 8 of module M00053.
3) dUTP <=> dUMP. dUTP + H2O <=> dUMP + Diphosphate (R02100, EC 3.6.1.23). Catalysed by dUTP diphosphatase: ML5_1857.
4) dUMP <=> dTMP. 5,10-Methylenetetrahydrofolate + dUMP + NADPH + H+ <=> Tetrahydrofolate + dTMP + NADP+ (R06613, EC 2.1.1.148). Catalysed by thymidylate synthase (FAD): ML5_1754.
5) dTMP <=> dTDP. ATP + dTMP <=> ADP + dTDP (R02094, EC 2.7.4.9). Catalysed by dTMP kinase: ML5_0428, ML5_3277, ML5_4073.
6) dTDP <=> dTTP. ATP + dTDP <=> ADP + dTTP (R02093, EC 2.7.4.6). Catalysed by nucleoside-diphosphate kinase: ML5_3399.

[Menaquinone biosynthesis, futalosine pathway (module M00930, complete in this genome)]
1) Chorismate <=> 3-[(1-Carboxyvinyl)oxy]benzoate. Chorismate <=> 3-[(1-Carboxyvinyl)oxy]benzoate + H2O (R10666, EC 4.2.1.151). Catalysed by chorismate dehydratase: ML5_0354.
2) 3-[(1-Carboxyvinyl)oxy]benzoate <=> 6-Amino-6-deoxyfutalosine. S-Adenosyl-L-methionine + 3-[(1-Carboxyvinyl)oxy]benzoate + H2O <=> 6-Amino-6-deoxyfutalosine + L-Methionine + HCO3- (R10667, EC 2.5.1.120). Catalysed by aminodeoxyfutalosine synthase: ML5_0333.
3) 6-Amino-6-deoxyfutalosine <=> Futalosine. 6-Amino-6-deoxyfutalosine + H2O <=> Futalosine + Ammonia (R10695, EC 3.5.4.40). Catalysed by aminodeoxyfutalosine deaminase: ML5_2357.
4) Futalosine <=> Dehypoxanthine futalosine. Futalosine + H2O <=> Dehypoxanthine futalosine + Hypoxanthine (R08587, EC 3.2.2.26). Catalysed by futalosine hydrolase: ML5_0694.
5) Dehypoxanthine futalosine <=> Cyclic dehypoxanthine futalosine. Dehypoxanthine futalosine + S-Adenosyl-L-methionine <=> Cyclic dehypoxanthine futalosine + 5'-Deoxyadenosine + L-Methionine (R08588, EC 1.21.98.1). Catalysed by cyclic dehypoxanthinyl futalosine synthase: ML5_0365.
6) Cyclic dehypoxanthine futalosine <=> 1,4-Dihydroxy-6-naphthoate. Cyclic dehypoxanthine futalosine <=> 1,4-Dihydroxy-6-naphthoate + Glycerone (R08589, EC 4.1.99.29). Catalysed by 5,8-dihydroxy-2-naphthoate synthase: ML5_0691.

[Ornithine-ammonia cycle (module M00978, complete in this genome)]
1) Ammonia <=> L-Glutamine. ATP + L-Glutamate + Ammonia <=> ADP + Orthophosphate + L-Glutamine (R00253, EC 6.3.1.2). Catalysed by glutamine synthetase: ML5_1710, ML5_3666, ML5_3680, ML5_5701.
2) L-Glutamine <=> Carbamoyl phosphate. 2 ATP + L-Glutamine + HCO3- + H2O <=> 2 ADP + Orthophosphate + L-Glutamate + Carbamoyl phosphate (R00575, EC 6.3.5.5). Catalysed by carbamoyl-phosphate synthase large subunit: ML5_2447; carbamoyl-phosphate synthase small subunit: ML5_2446.
3) Carbamoyl phosphate <=> L-Citrulline. Carbamoyl phosphate + L-Ornithine <=> Orthophosphate + L-Citrulline (R01398, EC 2.1.3.3). Catalysed by ornithine carbamoyltransferase: ML5_2487.
4) L-Citrulline <=> N-(L-Arginino)succinate. ATP + L-Citrulline + L-Aspartate <=> AMP + Diphosphate + N-(L-Arginino)succinate (R01954, EC 6.3.4.5). Catalysed by argininosuccinate synthase: ML5_2489, ML5_4077.
5) N-(L-Arginino)succinate <=> L-Arginine. N-(L-Arginino)succinate <=> Fumarate + L-Arginine (R01086, EC 4.3.2.1). Catalysed by argininosuccinate lyase: ML5_2490, ML5_4632.
6) L-Arginine <=> CO2 + Ammonia. L-Arginine + 2 H2O <=> L-Ornithine + CO2 + 2 Ammonia (R13308, EC 3.5.3.27). Catalysed by arginine dihydrolase: ML5_3092, ML5_6194.

[Ornithine biosynthesis, glutamate => ornithine (module M00028, complete in this genome)]
1) L-Glutamate <=> N-Acetyl-L-glutamate. Acetyl-CoA + L-Glutamate <=> CoA + N-Acetyl-L-glutamate (R00259, EC 2.3.1.1). Catalysed by amino-acid N-acetyltransferase: ML5_1137; glutamate N-acetyltransferase / amino-acid N-acetyltransferase: ML5_2484; N-acetylglutamate synthase: ML5_2972.
2) N-Acetyl-L-glutamate <=> N-Acetyl-L-glutamate 5-phosphate. ATP + N-Acetyl-L-glutamate <=> ADP + N-Acetyl-L-glutamate 5-phosphate (R02649, EC 2.7.2.8). Catalysed by acetylglutamate kinase: ML5_2485.
3) N-Acetyl-L-glutamate 5-phosphate <=> N-Acetyl-L-glutamate 5-semialdehyde. N-Acetyl-L-glutamate 5-semialdehyde + Orthophosphate + NADP+ <=> N-Acetyl-L-glutamate 5-phosphate + NADPH + H+ (R03443, EC 1.2.1.38). Catalysed by N-acetyl-gamma-glutamyl-phosphate reductase: ML5_2483.
4) N-Acetyl-L-glutamate 5-semialdehyde <=> N-Acetylornithine. N-Acetylornithine + 2-Oxoglutarate <=> N-Acetyl-L-glutamate 5-semialdehyde + L-Glutamate (R02283, EC 2.6.1.11). Catalysed by acetylornithine/N-succinyldiaminopimelate aminotransferase: ML5_2486.
5) N-Acetylornithine <=> L-Ornithine. N-Acetylornithine + L-Glutamate <=> L-Ornithine + N-Acetyl-L-glutamate (R02282, EC 2.3.1.35). Catalysed by glutamate N-acetyltransferase / amino-acid N-acetyltransferase: ML5_2484.

[Guanine ribonucleotide biosynthesis, IMP => GDP,GTP (module M00050, complete in this genome)]
1) IMP <=> Xanthosine 5'-phosphate. IMP + NAD+ + H2O <=> Xanthosine 5'-phosphate + NADH + H+ (R01130, EC 1.1.1.205). Catalysed by IMP dehydrogenase: ML5_0516, ML5_0517.
2) Xanthosine 5'-phosphate <=> GMP. ATP + Xanthosine 5'-phosphate + Ammonia <=> AMP + Diphosphate + GMP (R01230, EC 6.3.5.2). Catalysed by GMP synthase (glutamine-hydrolysing): ML5_0511. Alternatively: ATP + Xanthosine 5'-phosphate + L-Glutamine + H2O <=> AMP + Diphosphate + GMP + L-Glutamate (R01231, EC 6.3.5.2). Catalysed by GMP synthase (glutamine-hydrolysing): ML5_0511.
3) GMP <=> GDP. ATP + GMP <=> ADP + GDP (R00332, EC 2.7.4.8). Catalysed by guanylate kinase: ML5_2453.
4) GDP <=> GTP. ATP + GDP <=> ADP + GTP (R00330, EC 2.7.4.6). Catalysed by nucleoside-diphosphate kinase: ML5_3399.

[Pyrimidine ribonucleotide biosynthesis, UMP => UDP/UTP,CDP/CTP (module M00052, complete in this genome)]
1) UMP <=> UDP. ATP + UMP <=> ADP + UDP (R00158, EC 2.7.4.22). Catalysed by uridylate kinase: ML5_1668.
2) UDP <=> UTP. ATP + UDP <=> ADP + UTP (R00156, EC 2.7.4.6). Catalysed by nucleoside-diphosphate kinase: ML5_3399.
3) UTP <=> CTP. ATP + UTP + Ammonia <=> ADP + Orthophosphate + CTP (R00571, EC 6.3.4.2). Catalysed by CTP synthase: ML5_6051. Alternatively: ATP + UTP + L-Glutamine + H2O <=> ADP + Orthophosphate + CTP + L-Glutamate (R00573, EC 6.3.4.2). Catalysed by CTP synthase: ML5_6051.
4) CTP <=> CDP. ATP + CDP <=> ADP + CTP (R00570, EC 2.7.4.6). Catalysed by nucleoside-diphosphate kinase: ML5_3399.

[Glucuronate degradation, glucuronate => pyruvate + glyceraldehyde-3P (module M00061, complete in this genome)]
1) D-Glucuronate <=> D-Fructuronate (R01482, EC 5.3.1.12). Catalysed by glucuronate isomerase: ML5_4848.
2) D-Fructuronate <=> D-Mannonate. D-Mannonate + NAD+ <=> D-Fructuronate + NADH + H+ (R02454, EC 1.1.1.57). Catalysed by fructuronate reductase: ML5_4846.
3) D-Mannonate <=> 2-Dehydro-3-deoxy-D-gluconate. D-Mannonate <=> 2-Dehydro-3-deoxy-D-gluconate + H2O (R05606, EC 4.2.1.8). Catalysed by mannonate dehydratase: ML5_4495.
4) 2-Dehydro-3-deoxy-D-gluconate <=> 2-Dehydro-3-deoxy-6-phospho-D-gluconate. ATP + 2-Dehydro-3-deoxy-D-gluconate <=> ADP + 2-Dehydro-3-deoxy-6-phospho-D-gluconate (R01541, EC 2.7.1.45). Catalysed by 2-dehydro-3-deoxygluconokinase: ML5_4856.
5) 2-Dehydro-3-deoxy-6-phospho-D-gluconate <=> Pyruvate + D-Glyceraldehyde 3-phosphate. 2-Dehydro-3-deoxy-6-phospho-D-gluconate <=> D-Glyceraldehyde 3-phosphate + Pyruvate (R05605, EC 4.1.2.14). Catalysed by 2-dehydro-3-deoxyphosphogluconate aldolase / (4S)-4-hydroxy-2-oxoglutarate aldolase: ML5_4857.

[NAD biosynthesis, aspartate => quinolinate => NAD (module M00115, complete in this genome)]
1) L-Aspartate <=> Iminoaspartate. L-Aspartate + Oxygen <=> Iminoaspartate + Hydrogen peroxide (R00481, EC 1.4.3.16). Catalysed by L-aspartate oxidase: ML5_2640.
2) Iminoaspartate <=> Quinolinate. Quinolinate + 2 H2O + Orthophosphate <=> Iminoaspartate + Glycerone phosphate (R04292, EC 2.5.1.72). Catalysed by quinolinate synthase: ML5_3724.
3) Quinolinate <=> Nicotinate D-ribonucleotide. Nicotinate D-ribonucleotide + Diphosphate + CO2 <=> Quinolinate + 5-Phospho-alpha-D-ribose 1-diphosphate (R03348, EC 2.4.2.19). Catalysed by nicotinate-nucleotide pyrophosphorylase (carboxylating): ML5_2641.
4) Nicotinate D-ribonucleotide <=> Deamino-NAD+. ATP + Nicotinate D-ribonucleotide <=> Diphosphate + Deamino-NAD+ (R03005, EC 2.7.7.18). Catalysed by nicotinate-nucleotide adenylyltransferase: ML5_3425.
5) Deamino-NAD+ <=> NAD+. ATP + Deamino-NAD+ + L-Glutamine + H2O <=> AMP + Diphosphate + NAD+ + L-Glutamate (R00257, EC 6.3.5.1). Catalysed by NAD+ synthase (glutamine-hydrolysing): ML5_3665.

[Pantothenate biosynthesis, valine/L-aspartate => pantothenate (module M00119, complete in this genome)]
1) L-Valine <=> 3-Methyl-2-oxobutanoic acid. Reaction R01214 (ML5_1555), as in step 5 of module M00019.
2) 3-Methyl-2-oxobutanoic acid <=> 2-Dehydropantoate. 5,10-Methylenetetrahydrofolate + 3-Methyl-2-oxobutanoic acid + H2O <=> Tetrahydrofolate + 2-Dehydropantoate (R01226, EC 2.1.2.11). Catalysed by 3-methyl-2-oxobutanoate hydroxymethyltransferase: ML5_3664.
3) 2-Dehydropantoate <=> (R)-Pantoate. (R)-Pantoate + NADP+ <=> 2-Dehydropantoate + NADPH + H+ (R02472, EC 1.1.1.169). Catalysed by 2-dehydropantoate 2-reductase: ML5_1089.
4) New starting compound: L-Aspartate <=> beta-Alanine. L-Aspartate <=> beta-Alanine + CO2 (R00489, EC 4.1.1.11). Catalysed by aspartate 1-decarboxylase: ML5_2637.
5) (R)-Pantoate + beta-Alanine <=> Pantothenate. ATP + (R)-Pantoate + beta-Alanine <=> AMP + Diphosphate + Pantothenate (R02473, EC 6.3.2.1). Catalysed by pantoate--beta-alanine ligase: ML5_2636.

[Coenzyme A biosynthesis, pantothenate => CoA (module M00120, complete in this genome)]
1) Pantothenate <=> D-4'-Phosphopantothenate. ATP + Pantothenate <=> ADP + D-4'-Phosphopantothenate (R03018, EC 2.7.1.33). Catalysed by type III pantothenate kinase: ML5_2642.
2) D-4'-Phosphopantothenate <=> (R)-4'-Phosphopantothenoyl-L-cysteine. CTP + D-4'-Phosphopantothenate + L-Cysteine <=> CMP + Diphosphate + (R)-4'-Phosphopantothenoyl-L-cysteine (R04231, EC 6.3.2.5). Catalysed by phosphopantothenoylcysteine decarboxylase / phosphopantothenate---cysteine ligase: ML5_2455.
3) (R)-4'-Phosphopantothenoyl-L-cysteine <=> Pantetheine 4'-phosphate. (R)-4'-Phosphopantothenoyl-L-cysteine <=> Pantetheine 4'-phosphate + CO2 (R03269, EC 4.1.1.36). Catalysed by phosphopantothenoylcysteine decarboxylase / phosphopantothenate---cysteine ligase: ML5_2455.
4) Pantetheine 4'-phosphate <=> Dephospho-CoA. ATP + Pantetheine 4'-phosphate <=> Diphosphate + Dephospho-CoA (R03035, EC 2.7.7.3). Catalysed by pantetheine-phosphate adenylyltransferase: ML5_1601.
5) Dephospho-CoA <=> CoA. ATP + Dephospho-CoA <=> ADP + CoA (R00130, EC 2.7.1.24). Catalysed by dephospho-CoA kinase: ML5_3930.

[Biotin biosynthesis, pimeloyl-ACP/CoA => biotin (module M00123, complete in this genome)]
1) Pimeloyl-[acyl-carrier protein] <=> 8-Amino-7-oxononanoate. Pimeloyl-[acyl-carrier protein] + L-Alanine <=> 8-Amino-7-oxononanoate + Acyl-carrier protein + CO2 (R10124, EC 2.3.1.47). Catalysed by 8-amino-7-oxononanoate synthase: ML5_1938.
2) New starting compound: Pimeloyl-CoA <=> 8-Amino-7-oxononanoate. Pimeloyl-CoA + L-Alanine <=> 8-Amino-7-oxononanoate + CoA + CO2 (R03210, EC 2.3.1.47). Catalysed by 8-amino-7-oxononanoate synthase: ML5_1938.
3) 8-Amino-7-oxononanoate <=> 7,8-Diaminononanoate. S-Adenosyl-L-methionine + 8-Amino-7-oxononanoate <=> S-Adenosyl-4-methylthio-2-oxobutanoate + 7,8-Diaminononanoate (R03231, EC 2.6.1.62). Catalysed by adenosylmethionine---8-amino-7-oxononanoate aminotransferase: ML5_2450, ML5_4532.
4) 7,8-Diaminononanoate <=> Dethiobiotin. ATP + 7,8-Diaminononanoate + CO2 <=> ADP + Orthophosphate + Dethiobiotin (R03182, EC 6.3.3.3). Catalysed by dethiobiotin synthetase: ML5_1939.
5) Dethiobiotin <=> Biotin. Dethiobiotin + Sulfur donor + 2 S-Adenosyl-L-methionine + 2 e- + 2 H+ <=> Biotin + 2 L-Methionine + 2 5'-Deoxyadenosine (R01078, EC 2.8.1.6). Catalysed by biotin synthase: ML5_1937.

[Deferoxamine biosynthesis, lysine => deferoxamine E/B (module M01053, complete in this genome)]
1) L-Lysine <=> Cadaverine. L-Lysine <=> Cadaverine + CO2 (R00462, EC 4.1.1.18). Catalysed by lysine decarboxylase: ML5_5796.
2) Cadaverine <=> N-Hydroxycadaverine. Cadaverine + FADH2 + Oxygen <=> N-Hydroxycadaverine + FAD + H2O (R13598, EC 1.14.13.-). Catalysed by putrescine/cadaverine/1,3-diaminopropane N-hydroxylase: ML5_5797.
3) N-Hydroxycadaverine <=> N1-Hydroxy-N1-succinylcadaverine. N-Hydroxycadaverine + Succinyl-CoA <=> N1-Hydroxy-N1-succinylcadaverine + CoA (R13599, EC 2.3.1.-). Catalysed by hydroxycadaverine acyltransferase: ML5_5798.
4) N1-Hydroxy-N1-succinylcadaverine <=> Desferrioxamine G1. 3 N1-Hydroxy-N1-succinylcadaverine + ATP <=> Desferrioxamine G1 + Diphosphate + AMP + H2O (R13601, EC 6.3.2.-). Catalysed by desferrioxamine E synthetase: ML5_5799.
5) Desferrioxamine G1 <=> Desferrioxamine E. Desferrioxamine G1 + ATP <=> Desferrioxamine E + Diphosphate + AMP (R13602, EC 2.3.1.-). Catalysed by desferrioxamine E synthetase: ML5_5799.
6) From the product of step 2: N-Hydroxycadaverine <=> N-Hydroxy-N-acetylcadaverine. N-Hydroxycadaverine + Acetyl-CoA <=> N-Hydroxy-N-acetylcadaverine + CoA (R13600). Catalysed by hydroxycadaverine acyltransferase: ML5_5798.
7) N-Hydroxy-N-acetylcadaverine + N1-Hydroxy-N1-succinylcadaverine <=> Deferoxamine. Reaction R13603. No gene is listed for this step.

[Methionine degradation (module M00035, complete in this genome)]
1) L-Methionine <=> S-Adenosyl-L-methionine. Orthophosphate + Diphosphate + S-Adenosyl-L-methionine <=> ATP + L-Methionine + H2O (R00177, EC 2.5.1.6). Catalysed by S-adenosylmethionine synthetase: ML5_2456, ML5_4395.
2) S-Adenosyl-L-methionine <=> S-Adenosyl-L-homocysteine. S-Adenosyl-L-methionine + DNA cytosine <=> S-Adenosyl-L-homocysteine + 5-Methylcytosine in DNA (R04858, EC 2.1.1.37). Catalysed by DNA (cytosine-5)-methyltransferase 1: ML5_6093.
3) S-Adenosyl-L-homocysteine <=> L-Homocysteine. S-Adenosyl-L-homocysteine + H2O <=> Adenosine + L-Homocysteine (R00192, EC 3.13.2.1). Catalysed by adenosylhomocysteinase: ML5_1244.
4) L-Serine + L-Homocysteine <=> L-Cystathionine. L-Serine + L-Homocysteine <=> L-Cystathionine + H2O (R01290, EC 4.2.1.22). Catalysed by cystathionine beta-synthase: ML5_1162.

[Adenine ribonucleotide biosynthesis, IMP => ADP,ATP (module M00049, complete in this genome)]
1) IMP <=> N6-(1,2-Dicarboxyethyl)-AMP. GTP + IMP + L-Aspartate <=> GDP + Orthophosphate + N6-(1,2-Dicarboxyethyl)-AMP (R01135, EC 6.3.4.4). Catalysed by adenylosuccinate synthase: ML5_0175, ML5_0184.
2) N6-(1,2-Dicarboxyethyl)-AMP <=> AMP. N6-(1,2-Dicarboxyethyl)-AMP <=> Fumarate + AMP (R01083, EC 4.3.2.2). Catalysed by adenylosuccinate lyase: ML5_0192.
3) AMP <=> ADP. ATP + AMP <=> 2 ADP (R00127, EC 2.7.4.3). Catalysed by adenylate kinase: ML5_0598.
4) ADP <=> ATP. ATP + NDP <=> ADP + Nucleoside triphosphate (R00331, EC 2.7.4.6). Catalysed by nucleoside-diphosphate kinase: ML5_3399.

[UDP-Glc biosynthesis, Glc => UDP-Glc (module M00549, complete in this genome)]
1) alpha-D-Glucose <=> alpha-D-Glucose 6-phosphate. Reaction R01786 (ML5_1586, ML5_2716, ML5_3758, ML5_4104, ML5_5718), as in step 1 of module M00001. Alternatively: Reaction R02189 (ML5_2875), as in step 1 of module M00001.
2) alpha-D-Glucose 6-phosphate <=> D-Glucose 1-phosphate. D-Glucose 1-phosphate <=> alpha-D-Glucose 6-phosphate (R00959, EC 5.4.2.2). Catalysed by phosphoglucomutase: ML5_2218.
3) D-Glucose 1-phosphate <=> UDP-glucose. UTP + D-Glucose 1-phosphate <=> Diphosphate + UDP-glucose (R00289, EC 2.7.7.9). Catalysed by UTP--glucose-1-phosphate uridylyltransferase: ML5_0955.

[Glycine cleavage system (module M00621, complete in this genome)]
1) Glycine + Lipoylprotein <=> [Protein]-S8-aminomethyldihydrolipoyllysine + CO2 (R03425, EC 1.4.4.2). Catalysed by glycine cleavage system P protein (glycine dehydrogenase): ML5_5185.
2) [Protein]-S8-aminomethyldihydrolipoyllysine + Tetrahydrofolate <=> Dihydrolipoylprotein + 5,10-Methylenetetrahydrofolate + Ammonia (R04125, EC 2.1.2.10). Catalysed by glycine cleavage system T protein (aminomethyltransferase): ML5_3704, ML5_4366.
3) Dihydrolipoylprotein <=> Lipoylprotein. Dihydrolipoylprotein + NAD+ <=> Lipoylprotein + NADH + H+ (R03815, EC 1.8.1.4). Catalysed by dihydrolipoyl dehydrogenase: ML5_3701.
4) From the substrate of step 2: Glycine + Tetrahydrofolate <=> Ammonia + 5,10-Methylenetetrahydrofolate. Glycine + Tetrahydrofolate + NAD+ <=> 5,10-Methylenetetrahydrofolate + Ammonia + CO2 + NADH + H+ (R01221, EC 1.4.1.27). Catalysed by glycine cleavage system P protein (glycine dehydrogenase): ML5_5185; dihydrolipoyl dehydrogenase: ML5_3701; glycine cleavage system T protein (aminomethyltransferase): ML5_3704, ML5_4366; glycine cleavage system H protein: ML5_4367, ML5_5175.

[Galactose degradation, Leloir pathway, galactose => alpha-D-glucose-1P (module M00632, complete in this genome)]
1) D-Galactose <=> alpha-D-Galactose (R10619, EC 5.1.3.3). Catalysed by aldose 1-epimerase: ML5_0709.
2) alpha-D-Galactose <=> alpha-D-Galactose 1-phosphate. ATP + alpha-D-Galactose <=> ADP + alpha-D-Galactose 1-phosphate (R01092, EC 2.7.1.6). Catalysed by galactokinase: ML5_1002.
3) alpha-D-Galactose 1-phosphate + UDP-glucose <=> UDP-alpha-D-galactose + D-Glucose 1-phosphate. UDP-glucose + alpha-D-Galactose 1-phosphate <=> D-Glucose 1-phosphate + UDP-alpha-D-galactose (R00955, EC 2.7.7.12). Catalysed by UDPglucose--hexose-1-phosphate uridylyltransferase: ML5_0473.
4) UDP-alpha-D-galactose <=> UDP-glucose. UDP-glucose <=> UDP-alpha-D-galactose (R00291, EC 5.1.3.2). Catalysed by UDP-glucose 4-epimerase: ML5_1003, ML5_2843, ML5_3127.

[Leucine biosynthesis, 2-oxoisovalerate => 2-oxoisocaproate (module M00432, complete in this genome)]
1) 3-Methyl-2-oxobutanoic acid + Acetyl-CoA <=> alpha-Isopropylmalate. alpha-Isopropylmalate + CoA <=> Acetyl-CoA + 3-Methyl-2-oxobutanoic acid + H2O (R01213, EC 2.3.3.13). Catalysed by 2-isopropylmalate synthase: ML5_1560, ML5_2554.
